blankName (saracardoso/Metabolic_Models): Glycosphingolipid biosynthesis-ganglio series
Organism: Homo sapiens
32 reactions and 24 genes.

- LacCer pool + UDP-N-acetyl-D-galactosamine => GA2 + H+ + UDP in the cytosol. MAR00815 (EC 2.4.1.92), encoded by B4GALNT1. Closed in the default model.
- GA2 + UDP-galactose => GA1 + H+ + UDP in the cytosol. MAR00816 (EC 2.4.1.62), encoded by B3GALT4. Closed in the default model.
- CMP-N-acetylneuraminate + GA1 => CMP + GM1b + H+ in the cytosol. MAR00817 (EC 2.4.99.4), encoded by ST3GAL1 or ST3GAL4 or ST3GAL2. Closed in the default model.
- CMP-N-acetylneuraminate + GM1b => CMP + GD1c + H+ in the cytosol. MAR00822 (EC 2.4.99.-), encoded by ST8SIA5. Closed in the default model.
- CMP-N-acetylneuraminate + GM1b => CMP + GD1a + H+ in the cytosol. MAR00823 (EC 2.4.99.-, 2.4.99.7), encoded by ST6GALNAC5 or ST6GALNAC4 or ST6GALNAC6 or ST6GALNAC3. Closed in the default model.
- GD1a + H2O => GM1 + N-acetylneuraminate in the cytosol. MAR00838 (EC 3.2.1.18), encoded by NEU2 or NEU3 or NEU4 or NEU1. Closed in the default model.
- GM1 + H2O => galactose + GM2 in the cytosol. MAR00830 (EC 3.2.1.23), encoded by LCT and GLB1L and GLB1 and TMPPE.
- GM2 + H2O => GM3 + N-acetylgalactosamine in the cytosol. MAR00828 (EC 3.2.1.52), encoded by HEXB or HEXD or HEXA.
- GM3 + H2O => LacCer pool + N-acetylneuraminate in the cytosol. MAR00825 (EC 3.2.1.18), encoded by NEU2 or NEU3 or NEU4 or NEU1.
- CMP-N-acetylneuraminate + LacCer pool => CMP + GM3 + H+ in the cytosol. MAR00824 (EC 2.4.99.9), encoded by ST3GAL5.
- GM3 + UDP-N-acetyl-D-galactosamine => GM2 + H+ + UDP in the cytosol. MAR00827 (EC 2.4.1.92), encoded by B4GALNT1.
- GM2 + UDP-galactose => GM1 + H+ + UDP in the cytosol. MAR00829 (EC 2.4.1.62), encoded by B3GALT4. Closed in the default model.
- CMP-N-acetylneuraminate + GM1 => CMP + GD1a + H+ in the cytosol. MAR00837 (EC 2.4.99.4), encoded by ST3GAL1 or ST3GAL4 or ST3GAL2. Closed in the default model.
- CMP-N-acetylneuraminate + GD1a => CMP + GT1a + H+ in the cytosol. MAR00839 (EC 2.4.99.-), encoded by ST8SIA5. Closed in the default model.
- CMP-N-acetylneuraminate + GT1a => CMP + GQ1b + H+ in the cytosol. MAR00854 (EC 2.4.99.8), encoded by ST8SIA1. Closed in the default model.
- GQ1b + H2O => GT1b + N-acetylneuraminate in the cytosol. MAR00847 (EC 3.2.1.18), encoded by NEU2 or NEU3 or NEU4 or NEU1.
- GT1b + H2O => GD1b + N-acetylneuraminate in the cytosol. MAR00845 (EC 3.2.1.18), encoded by NEU2 or NEU3 or NEU4 or NEU1.
- CMP-N-acetylneuraminate + GD1b => CMP + GT1b + H+ in the cytosol. MAR00844 (EC 2.4.99.4), encoded by ST3GAL1 or ST3GAL4 or ST3GAL2. Closed in the default model.
- CMP-N-acetylneuraminate + GT1b => CMP + GQ1b + H+ in the cytosol. MAR00846 (EC 2.4.99.-), encoded by ST8SIA5. Closed in the default model.
- CMP-N-acetylneuraminate + GT1b => CMP + GQ1balpha + H+ in the cytosol. MAR00848 (EC 2.4.99.-), encoded by ST6GALNAC6.
- CMP-N-acetylneuraminate + GD1a => CMP + GT1b + H+ in the cytosol. MAR00853 (EC 2.4.99.8), encoded by ST8SIA1. Closed in the default model.
- CMP-N-acetylneuraminate + GM1 => CMP + GD1b + H+ in the cytosol. MAR00852 (EC 2.4.99.8), encoded by ST8SIA1. Closed in the default model.
- GM2 + H2O => GA2 + N-acetylneuraminate in the cytosol. MAR00850 (EC 3.2.1.18), encoded by NEU2 or NEU3 or NEU4 or NEU1.
- GA2 + H2O => LacCer pool + N-acetylgalactosamine in the cytosol. MAR00821 (EC 3.2.1.52), encoded by HEXB or HEXD or HEXA.
- CMP-N-acetylneuraminate + GA2 => CMP + GM2 + H+ in the cytosol. MAR00849 (EC 2.4.99.9), encoded by ST6GALNAC2 or ST3GAL5. Closed in the default model.
- CMP-N-acetylneuraminate + GM2 => CMP + GD2 + H+ in the cytosol. MAR00851 (EC 2.4.99.8), encoded by ST8SIA1. Closed in the default model.
- GD2 + UDP-galactose => GD1b + H+ + UDP in the cytosol. MAR00843 (EC 2.4.1.62), encoded by B3GALT4. Closed in the default model.
- CMP-N-acetylneuraminate + GM3 => CMP + GD3 + H+ in the cytosol. MAR00841 (EC 2.4.99.8), encoded by ST8SIA1. Closed in the default model.
- GD3 + UDP-N-acetyl-D-galactosamine => GD2 + H+ + UDP in the cytosol. MAR00842 (EC 2.4.1.92), encoded by B4GALNT1. Closed in the default model.
- CMP-N-acetylneuraminate + GD3 => CMP + GT3 + H+ in the cytosol. MAR00855 (EC 2.4.99.8, 2.4.99.-), encoded by ST8SIA5 or ST8SIA1.
- GA1 + H2O => GA2 + galactose in the cytosol. MAR00819 (EC 3.2.1.23), encoded by LCT and GLB1L and GLB1 and TMPPE. Closed in the default model.
- CMP-N-acetylneuraminate + GA1 => CMP + GM1 + H+ in the cytosol. MAR00820 (EC 2.4.99.9), encoded by ST3GAL5.